Lactobacillus sakei strain RI-394 (Tjmoutinho/Lactobacillus): Transport
Organism: Latilactobacillus sakei
95 reactions and 66 genes.
The model file names no subsystems; reactions are grouped by the subsystem or pathway that their identifiers have in BiGG, VMH, KEGG or MetaCyc, so a group may be only a fragment of its pathway.

- H2O [cytosol] + ATP [cytosol] + L-methionine R-oxide [extracellular] -> ADP [cytosol] + Phosphate [cytosol] + H+ [cytosol] + L-methionine R-oxide [cytosol]. L-methionine R-oxide transport via ABC system, encoded by 1599__SBML_DOT%SBML_DOT__peg_._233 and 1599__SBML_DOT%SBML_DOT__peg_._234.
- H2O [cytosol] + ATP [cytosol] + Pb [cytosol] -> ADP [cytosol] + Phosphate [cytosol] + H+ [cytosol] + Pb [extracellular]. Lead (Pb+2) ABC transporter, encoded by 1599__SBML_DOT%SBML_DOT__peg_._1318 or 1599__SBML_DOT%SBML_DOT__peg_._411 or 1599__SBML_DOT%SBML_DOT__peg_._794 or 1599__SBML_DOT%SBML_DOT__peg_._82 or 1599__SBML_DOT%SBML_DOT__peg_._966.
- H2O [cytosol] + ATP [cytosol] + L-alanylglycine [extracellular] -> ADP [cytosol] + Phosphate [cytosol] + H+ [cytosol] + L-alanylglycine [cytosol]. oligopeptide-transporting ATPase (EC 3.6.3.23, 3.A.1.5.-), encoded by 1599__SBML_DOT%SBML_DOT__peg_._1170 or 1599__SBML_DOT%SBML_DOT__peg_._1172 or 1599__SBML_DOT%SBML_DOT__peg_._1171 or (1599__SBML_DOT%SBML_DOT__peg_._1174 or 1599__SBML_DOT%SBML_DOT__peg_._1534).
- H2O [cytosol] + ATP [cytosol] + ala-L-Thr-L [extracellular] -> ADP [cytosol] + Phosphate [cytosol] + H+ [cytosol] + ala-L-Thr-L [cytosol]. Dipeptide transport via ABC system (ala-thr) (EC 3.A.1.5.-), encoded by 1599__SBML_DOT%SBML_DOT__peg_._1170 or 1599__SBML_DOT%SBML_DOT__peg_._1172 or 1599__SBML_DOT%SBML_DOT__peg_._1171 or (1599__SBML_DOT%SBML_DOT__peg_._1174 or 1599__SBML_DOT%SBML_DOT__peg_._1534).
- H2O [cytosol] + ATP [cytosol] + ala-L-glu-L [extracellular] -> ADP [cytosol] + Phosphate [cytosol] + H+ [cytosol] + ala-L-glu-L [cytosol]. Dipeptide transport via ABC system (ala-glu) (EC 3.A.1.5.-), encoded by 1599__SBML_DOT%SBML_DOT__peg_._1170 or 1599__SBML_DOT%SBML_DOT__peg_._1172 or 1599__SBML_DOT%SBML_DOT__peg_._1171 or (1599__SBML_DOT%SBML_DOT__peg_._1174 or 1599__SBML_DOT%SBML_DOT__peg_._1534).
- Phosphoenolpyruvate [cytosol] + Salicin [extracellular] <-> Pyruvate [cytosol] + Salicin-6P [cytosol]. salicin transport via PEP:Pyr PTS, encoded by 1599__SBML_DOT%SBML_DOT__peg_._796.
- Phosphoenolpyruvate [cytosol] + GLUM [extracellular] <-> Pyruvate [cytosol] + D-Glucosamine phosphate [cytosol]. D-glucosamine transport via PEP:Pyr PTS, encoded by 1599__SBML_DOT%SBML_DOT__peg_._796.
- Phosphoenolpyruvate [cytosol] + D-Fructose [extracellular] <-> Pyruvate [cytosol] + D-fructose-1-phosphate [cytosol]. D-fructose transport via PEP:Pyr PTS, encoded by 1599__SBML_DOT%SBML_DOT__peg_._169 and 1599__SBML_DOT%SBML_DOT__peg_._169 and 1599__SBML_DOT%SBML_DOT__peg_._169 and 1599__SBML_DOT%SBML_DOT__peg_._796.
- Phosphoenolpyruvate [cytosol] + D-Mannitol [extracellular] <-> Pyruvate [cytosol] + D-mannitol-1-phosphate [cytosol]. mannitol transport via PEP:Pyr PTS, encoded by 1599__SBML_DOT%SBML_DOT__peg_._796.
- Phosphoenolpyruvate [cytosol] + Maltose [extracellular] <-> Pyruvate [cytosol] + maltose-6-phosphate [cytosol]. maltose transport via PEP:Pyr PTS, encoded by 1599__SBML_DOT%SBML_DOT__peg_._796.
- Phosphoenolpyruvate [cytosol] + Sucrose [extracellular] <-> Pyruvate [cytosol] + 6-Phosphosucrose [cytosol]. sucrose transport via PEP:Pyr PTS, encoded by 1599__SBML_DOT%SBML_DOT__peg_._796 and 1599__SBML_DOT%SBML_DOT__peg_._961 and 1599__SBML_DOT%SBML_DOT__peg_._961.
- Phosphoenolpyruvate [cytosol] + Dulcose [extracellular] <-> Pyruvate [cytosol] + Galactitol 1-phosphate [cytosol]. Galactitol transport via PEP:Pyr PTS, encoded by 1599__SBML_DOT%SBML_DOT__peg_._796.
- Phosphoenolpyruvate [cytosol] + N-Acetyl-D-glucosamine [extracellular] <-> Pyruvate [cytosol] + N-Acetyl-D-glucosamine 6-phosphate [cytosol]. N-Acetyl-D-glucosamine transport via PEP:Pyr PTS, encoded by 1599__SBML_DOT%SBML_DOT__peg_._635 and 1599__SBML_DOT%SBML_DOT__peg_._635 and 1599__SBML_DOT%SBML_DOT__peg_._796.
- Phosphoenolpyruvate [cytosol] + Ursin [extracellular] <-> Pyruvate [cytosol] + Arbutin-6P [cytosol]. arbutin transport via PEP:Pyr PTS, encoded by 1599__SBML_DOT%SBML_DOT__peg_._796.
- Phosphoenolpyruvate [cytosol] + Sorbitol [extracellular] <-> Pyruvate [cytosol] + Sorbitol 6-phosphate [cytosol]. D-sorbitol transport via PEP:Pyr PTS, encoded by 1599__SBML_DOT%SBML_DOT__peg_._796.
- Phosphoenolpyruvate [cytosol] + D-Mannose [extracellular] <-> Pyruvate [cytosol] + D-mannose-6-phosphate [cytosol]. D-mannose transport via PEP:Pyr PTS, encoded by 1599__SBML_DOT%SBML_DOT__peg_._1473 or (1599__SBML_DOT%SBML_DOT__peg_._1471 and 1599__SBML_DOT%SBML_DOT__peg_._1471 and 1599__SBML_DOT%SBML_DOT__peg_._1472 and 1599__SBML_DOT%SBML_DOT__peg_._796).
- D-Glucose [extracellular] + Phosphoenolpyruvate [cytosol] <-> Pyruvate [cytosol] + D-glucose-6-phosphate [cytosol]. D-glucose transport via PEP:Pyr PTS, encoded by 1599__SBML_DOT%SBML_DOT__peg_._796.
- Phosphoenolpyruvate [cytosol] + TRHL [extracellular] <-> Pyruvate [cytosol] + Trehalose 6-phosphate [cytosol]. trehalose transport via PEP:Pyr PTS, encoded by (1599__SBML_DOT%SBML_DOT__peg_._1681 or 1599__SBML_DOT%SBML_DOT__peg_._455) and (1599__SBML_DOT%SBML_DOT__peg_._1681 or 1599__SBML_DOT%SBML_DOT__peg_._455) and 1599__SBML_DOT%SBML_DOT__peg_._796.
- Phosphoenolpyruvate [cytosol] + CELB [extracellular] <-> Pyruvate [cytosol] + cellobiose 6-phoshate [cytosol]. cellobiose transport via PEP:Pyr PTS, encoded by ((1599__SBML_DOT%SBML_DOT__peg_._1690 or 1599__SBML_DOT%SBML_DOT__peg_._1768 or 1599__SBML_DOT%SBML_DOT__peg_._791) and 1599__SBML_DOT%SBML_DOT__peg_._922) or 1599__SBML_DOT%SBML_DOT__peg_._1948.
- H2O [cytosol] + ATP [cytosol] + Cd2+ [cytosol] -> ADP [cytosol] + Phosphate [cytosol] + H+ [cytosol] + Cd2+ [extracellular]. Cadmium-translocating P-type ATPase (EC 3.6.3.3, 3.6.3.46, 3.A.3.-.-), encoded by 1599__SBML_DOT%SBML_DOT__peg_._1318 or 1599__SBML_DOT%SBML_DOT__peg_._411 or 1599__SBML_DOT%SBML_DOT__peg_._794 or 1599__SBML_DOT%SBML_DOT__peg_._82 or 1599__SBML_DOT%SBML_DOT__peg_._966.
- H2O [cytosol] -> H2O [extracellular]. H2Ot5, no gene assigned.
- L-Glutamate [extracellular] + Na+ [extracellular] <-> L-Glutamate [cytosol] + Na+ [cytosol]. Na+/glutamate symport, encoded by 1599__SBML_DOT%SBML_DOT__peg_._1470.
- H+ [extracellular] + L-Arabinose [extracellular] <-> H+ [cytosol] + L-Arabinose [cytosol]. L-arabinose transport via proton symport, encoded by 1599__SBML_DOT%SBML_DOT__peg_._1834.
- H2O [cytosol] + ATP [cytosol] + Cys-Gly [extracellular] -> ADP [cytosol] + Phosphate [cytosol] + H+ [cytosol] + Cys-Gly [cytosol]. oligopeptide-transporting ATPase (EC 3.6.3.23, 3.A.1.5.-), encoded by 1599__SBML_DOT%SBML_DOT__peg_._1170 or 1599__SBML_DOT%SBML_DOT__peg_._1172 or 1599__SBML_DOT%SBML_DOT__peg_._1171 or (1599__SBML_DOT%SBML_DOT__peg_._1174 or 1599__SBML_DOT%SBML_DOT__peg_._1534).
- H+ [extracellular] + GLCN [extracellular] <-> H+ [cytosol] + GLCN [cytosol]. D-gluconate transport via proton symport, reversible, encoded by 1599__SBML_DOT%SBML_DOT__peg_._356.
- L-Arginine [extracellular] + Ornithine [cytosol] <-> L-Arginine [cytosol] + Ornithine [extracellular]. arginine/ornithine antiporter, encoded by 1599__SBML_DOT%SBML_DOT__peg_._1970 or 1599__SBML_DOT%SBML_DOT__peg_._362 or 1599__SBML_DOT%SBML_DOT__peg_._364 or 1599__SBML_DOT%SBML_DOT__peg_._609.
- H2O [cytosol] + ATP [cytosol] + Gly-Met [extracellular] -> ADP [cytosol] + Phosphate [cytosol] + H+ [cytosol] + Gly-Met [cytosol]. oligopeptide-transporting ATPase (EC 3.6.3.23, 3.A.1.5.-), encoded by 1599__SBML_DOT%SBML_DOT__peg_._1170 or 1599__SBML_DOT%SBML_DOT__peg_._1172 or 1599__SBML_DOT%SBML_DOT__peg_._1171 or (1599__SBML_DOT%SBML_DOT__peg_._1174 or 1599__SBML_DOT%SBML_DOT__peg_._1534).
- H2O [cytosol] + ATP [cytosol] + Phosphate [extracellular] <-> ADP [cytosol] + 2 Phosphate [cytosol] + H+ [cytosol]. phosphate-transporting ATPase (EC 3.6.3.27, 3.A.1.7.-, 7.3.2.1), encoded by (1599__SBML_DOT%SBML_DOT__peg_._1210 or 1599__SBML_DOT%SBML_DOT__peg_._719) and (1599__SBML_DOT%SBML_DOT__peg_._1213 or 1599__SBML_DOT%SBML_DOT__peg_._1214) and 1599__SBML_DOT%SBML_DOT__peg_._1211 and 1599__SBML_DOT%SBML_DOT__peg_._1212.
- H2O [cytosol] + ATP [cytosol] + L-Methionine [extracellular] -> ADP [cytosol] + Phosphate [cytosol] + L-Methionine [cytosol] + H+ [cytosol]. nonpolar-amino-acid-transporting ATPase (EC 3.6.3.22), encoded by 1599__SBML_DOT%SBML_DOT__peg_._233 and 1599__SBML_DOT%SBML_DOT__peg_._234.
- H2O [cytosol] + ATP [cytosol] + Choline sulfate [extracellular] -> ADP [cytosol] + Phosphate [cytosol] + H+ [cytosol] + Choline sulfate [cytosol]. Choline ABC transport, encoded by 1599__SBML_DOT%SBML_DOT__peg_._1619.
- H2O [cytosol] + ATP [cytosol] + Zn2+ [extracellular] -> ADP [cytosol] + Phosphate [cytosol] + Zn2+ [cytosol] + H+ [cytosol]. zinc transport via ABC system (EC 3.A.1.15.-, 7.2.2.s), encoded by 1599__SBML_DOT%SBML_DOT__peg_._340.
- H2O [cytosol] + ATP [cytosol] + Choline [extracellular] -> ADP [cytosol] + Phosphate [cytosol] + H+ [cytosol] + Choline [cytosol]. choline transport via ABC system, encoded by 1599__SBML_DOT%SBML_DOT__peg_._1619.
- H2O [cytosol] + ATP [cytosol] + ala-L-asp-L [extracellular] -> ADP [cytosol] + Phosphate [cytosol] + H+ [cytosol] + ala-L-asp-L [cytosol]. oligopeptide-transporting ATPase (EC 3.6.3.23, 3.A.1.5.-), encoded by 1599__SBML_DOT%SBML_DOT__peg_._1170 or 1599__SBML_DOT%SBML_DOT__peg_._1172 or 1599__SBML_DOT%SBML_DOT__peg_._1171 or (1599__SBML_DOT%SBML_DOT__peg_._1174 or 1599__SBML_DOT%SBML_DOT__peg_._1534).
- H2O [cytosol] + ATP [cytosol] + Gly-Phe [extracellular] -> ADP [cytosol] + Phosphate [cytosol] + H+ [cytosol] + Gly-Phe [cytosol]. Gly-Phe ABC transporters (EC 3.A.1.5.-), encoded by 1599__SBML_DOT%SBML_DOT__peg_._1170 or 1599__SBML_DOT%SBML_DOT__peg_._1172 or 1599__SBML_DOT%SBML_DOT__peg_._1171 or (1599__SBML_DOT%SBML_DOT__peg_._1174 or 1599__SBML_DOT%SBML_DOT__peg_._1534).
- L-Serine [extracellular] + H+ [extracellular] <-> L-Serine [cytosol] + H+ [cytosol]. SERt2 (EC 2.A.42.-.-), encoded by 1599__SBML_DOT%SBML_DOT__peg_._33.
- H+ [extracellular] + Xylose [extracellular] <-> H+ [cytosol] + Xylose [cytosol]. D-xylose transport in via proton symport, encoded by 1599__SBML_DOT%SBML_DOT__peg_._1834.
- H2O [cytosol] + ATP [cytosol] + D-Methionine [extracellular] -> ADP [cytosol] + Phosphate [cytosol] + H+ [cytosol] + D-Methionine [cytosol]. D-methionine transport via ABC system (EC 7.4.2.j), encoded by 1599__SBML_DOT%SBML_DOT__peg_._233 and 1599__SBML_DOT%SBML_DOT__peg_._234.
- H2O [cytosol] + ATP [cytosol] + Butyro-betaine [extracellular] -> ADP [cytosol] + Phosphate [cytosol] + H+ [cytosol] + Butyro-betaine [cytosol]. Butyro-betaine ABC transport, encoded by (1599__SBML_DOT%SBML_DOT__peg_._1686 or 1599__SBML_DOT%SBML_DOT__peg_._1841) and (1599__SBML_DOT%SBML_DOT__peg_._1687 or 1599__SBML_DOT%SBML_DOT__peg_._1841) and 1599__SBML_DOT%SBML_DOT__peg_._1685.
- H2O [cytosol] + ATP [cytosol] + Gly-Cys [extracellular] -> ADP [cytosol] + Phosphate [cytosol] + H+ [cytosol] + Gly-Cys [cytosol]. Gly-Cys ABC transporters (EC 3.A.1.5.-), encoded by 1599__SBML_DOT%SBML_DOT__peg_._1170 or 1599__SBML_DOT%SBML_DOT__peg_._1172 or 1599__SBML_DOT%SBML_DOT__peg_._1171 or (1599__SBML_DOT%SBML_DOT__peg_._1174 or 1599__SBML_DOT%SBML_DOT__peg_._1534).
- H+ [extracellular] + XAN [extracellular] <-> H+ [cytosol] + XAN [cytosol]. Xanthine ion-coupled transport (EC 2.A.40.-.-), encoded by 1599__SBML_DOT%SBML_DOT__peg_._1512.
- H2O [cytosol] + ATP [cytosol] + Gly-Gln [extracellular] -> ADP [cytosol] + Phosphate [cytosol] + H+ [cytosol] + Gly-Gln [cytosol]. oligopeptide-transporting ATPase (EC 3.6.3.23, 3.A.1.5.-), encoded by 1599__SBML_DOT%SBML_DOT__peg_._1170 or 1599__SBML_DOT%SBML_DOT__peg_._1172 or 1599__SBML_DOT%SBML_DOT__peg_._1171 or (1599__SBML_DOT%SBML_DOT__peg_._1174 or 1599__SBML_DOT%SBML_DOT__peg_._1534).
- H+ [extracellular] + Allantoin [extracellular] <-> H+ [cytosol] + Allantoin [cytosol]. allantoin transport in via proton symport, encoded by 1599__SBML_DOT%SBML_DOT__peg_._465.
- H+ [extracellular] + Riboflavin [extracellular] <-> H+ [cytosol] + Riboflavin [cytosol]. riboflavin transport in via proton symport, encoded by 1599__SBML_DOT%SBML_DOT__peg_._143.
- H+ [extracellular] + Galactose [extracellular] <-> H+ [cytosol] + Galactose [cytosol]. D-galactose transport in via proton symport, encoded by 1599__SBML_DOT%SBML_DOT__peg_._1834.
- H+ [extracellular] + Cytosine [extracellular] <-> H+ [cytosol] + Cytosine [cytosol]. cytosine transport in via proton symport, encoded by 1599__SBML_DOT%SBML_DOT__peg_._465.
- H+ [extracellular] + Thiamin [extracellular] <-> H+ [cytosol] + Thiamin [cytosol]. Thiamine transporter, encoded by 1599__SBML_DOT%SBML_DOT__peg_._465.
- L-Lysine [extracellular] + H+ [extracellular] <-> L-Lysine [cytosol] + H+ [cytosol]. L-lysine reversible transport via proton symport, encoded by 1599__SBML_DOT%SBML_DOT__peg_._1792.
- H2O [cytosol] + ATP [cytosol] + BET [extracellular] -> ADP [cytosol] + Phosphate [cytosol] + H+ [cytosol] + BET [cytosol]. Glycine betaine transport via ABC system (EC 3.A.1.12.-), encoded by ((1599__SBML_DOT%SBML_DOT__peg_._1686 or 1599__SBML_DOT%SBML_DOT__peg_._1841) and (1599__SBML_DOT%SBML_DOT__peg_._1687 or 1599__SBML_DOT%SBML_DOT__peg_._1841) and 1599__SBML_DOT%SBML_DOT__peg_._1685) or 1599__SBML_DOT%SBML_DOT__peg_._1685.
- H2O [cytosol] + ATP [cytosol] + Gly-Tyr [extracellular] -> ADP [cytosol] + Phosphate [cytosol] + H+ [cytosol] + Gly-Tyr [cytosol]. Gly-Try ABC transporters (EC 3.A.1.5.-), encoded by 1599__SBML_DOT%SBML_DOT__peg_._1170 or 1599__SBML_DOT%SBML_DOT__peg_._1172 or 1599__SBML_DOT%SBML_DOT__peg_._1171 or (1599__SBML_DOT%SBML_DOT__peg_._1174 or 1599__SBML_DOT%SBML_DOT__peg_._1534).
- H2O [cytosol] + ATP [cytosol] + fe3 [extracellular] -> ADP [cytosol] + Phosphate [cytosol] + H+ [cytosol] + fe3 [cytosol]. ATP phosphohydrolase (ferric-ion-transporting) (EC 3.6.3.30, 7.2.2.e), no gene assigned.
- H+ [cytosol] + Na+ [extracellular] <-> H+ [extracellular] + Na+ [cytosol]. Proton sodium antiport, encoded by 1599__SBML_DOT%SBML_DOT__peg_._724 or 1599__SBML_DOT%SBML_DOT__peg_._587 or 1599__SBML_DOT%SBML_DOT__peg_._587.
- Mn2+ [extracellular] + H+ [extracellular] -> Mn2+ [cytosol] + H+ [cytosol]. manganese transport in via proton symport (EC 2.A.55.-.-), encoded by 1599__SBML_DOT%SBML_DOT__peg_._1290 or 1599__SBML_DOT%SBML_DOT__peg_._309.
- Co2+ [cytosol] <-> Co2+ [extracellular]. cobalt transport in/out via permease (no H+), encoded by 1599__SBML_DOT%SBML_DOT__peg_._1186 or 1599__SBML_DOT%SBML_DOT__peg_._947.
- H2O [cytosol] + ATP [cytosol] + ARSENOBETAINE [extracellular] -> ADP [cytosol] + Phosphate [cytosol] + H+ [cytosol] + ARSENOBETAINE [cytosol]. arsenobetaine transport in via ABC system, encoded by (1599__SBML_DOT%SBML_DOT__peg_._1686 or 1599__SBML_DOT%SBML_DOT__peg_._1841) and (1599__SBML_DOT%SBML_DOT__peg_._1687 or 1599__SBML_DOT%SBML_DOT__peg_._1841) and 1599__SBML_DOT%SBML_DOT__peg_._1685.
- H2O [cytosol] + ATP [cytosol] + L-Methionine S-oxide [extracellular] -> ADP [cytosol] + Phosphate [cytosol] + H+ [cytosol] + L-Methionine S-oxide [cytosol]. L-methionine S-oxide transport via ABC system, encoded by 1599__SBML_DOT%SBML_DOT__peg_._233 and 1599__SBML_DOT%SBML_DOT__peg_._234.
- H2O [cytosol] + ATP [cytosol] + Hg2+ [cytosol] -> ADP [cytosol] + Phosphate [cytosol] + H+ [cytosol] + Hg2+ [extracellular]. Mercury (Hg+2) ABC transporter, encoded by 1599__SBML_DOT%SBML_DOT__peg_._1318 or 1599__SBML_DOT%SBML_DOT__peg_._411 or 1599__SBML_DOT%SBML_DOT__peg_._794 or 1599__SBML_DOT%SBML_DOT__peg_._82 or 1599__SBML_DOT%SBML_DOT__peg_._966.
- H2O [cytosol] + ATP [cytosol] + Ala-Leu [extracellular] -> ADP [cytosol] + Phosphate [cytosol] + H+ [cytosol] + Ala-Leu [cytosol]. oligopeptide-transporting ATPase (EC 3.6.3.23, 3.A.1.5.-), encoded by 1599__SBML_DOT%SBML_DOT__peg_._1170 or 1599__SBML_DOT%SBML_DOT__peg_._1172 or 1599__SBML_DOT%SBML_DOT__peg_._1171 or (1599__SBML_DOT%SBML_DOT__peg_._1174 or 1599__SBML_DOT%SBML_DOT__peg_._1534).
- H2O [cytosol] + ATP [cytosol] + gly-asp-L [extracellular] -> ADP [cytosol] + Phosphate [cytosol] + H+ [cytosol] + gly-asp-L [cytosol]. oligopeptide-transporting ATPase (EC 3.6.3.23), encoded by 1599__SBML_DOT%SBML_DOT__peg_._1170 or 1599__SBML_DOT%SBML_DOT__peg_._1172 or 1599__SBML_DOT%SBML_DOT__peg_._1171 or (1599__SBML_DOT%SBML_DOT__peg_._1174 or 1599__SBML_DOT%SBML_DOT__peg_._1534).
- H2O [cytosol] + ATP [cytosol] + D-Ribose [extracellular] -> ADP [cytosol] + Phosphate [cytosol] + H+ [cytosol] + D-Ribose [cytosol]. monosaccharide-transporting ATPase (EC 3.6.3.17), encoded by 1599__SBML_DOT%SBML_DOT__peg_._1340.
- H+ [extracellular] + HYXN [extracellular] <-> H+ [cytosol] + HYXN [cytosol]. Hypoxanthine ion-coupled transport, encoded by 1599__SBML_DOT%SBML_DOT__peg_._1713 or 1599__SBML_DOT%SBML_DOT__peg_._616 or 1599__SBML_DOT%SBML_DOT__peg_._630.
- H2O [cytosol] + ATP [cytosol] + crotonobetaine [extracellular] -> ADP [cytosol] + Phosphate [cytosol] + H+ [cytosol] + crotonobetaine [cytosol]. Crotono-betaine ABC transport, encoded by (1599__SBML_DOT%SBML_DOT__peg_._1686 or 1599__SBML_DOT%SBML_DOT__peg_._1841) and (1599__SBML_DOT%SBML_DOT__peg_._1687 or 1599__SBML_DOT%SBML_DOT__peg_._1841) and 1599__SBML_DOT%SBML_DOT__peg_._1685.
- H2O [cytosol] + ATP [cytosol] + gly-pro-L [extracellular] -> ADP [cytosol] + Phosphate [cytosol] + H+ [cytosol] + gly-pro-L [cytosol]. Dipeptide transport via ABC system (gly-pro-L) (EC 3.A.1.5.-), encoded by 1599__SBML_DOT%SBML_DOT__peg_._1170 or 1599__SBML_DOT%SBML_DOT__peg_._1172 or 1599__SBML_DOT%SBML_DOT__peg_._1171 or (1599__SBML_DOT%SBML_DOT__peg_._1174 or 1599__SBML_DOT%SBML_DOT__peg_._1534).
- H2O [cytosol] + ATP [cytosol] + Gly-Leu [extracellular] -> ADP [cytosol] + Phosphate [cytosol] + H+ [cytosol] + Gly-Leu [cytosol]. Gly-Leu ABC transporters (EC 3.A.1.5.-), encoded by 1599__SBML_DOT%SBML_DOT__peg_._1170 or 1599__SBML_DOT%SBML_DOT__peg_._1172 or 1599__SBML_DOT%SBML_DOT__peg_._1171 or (1599__SBML_DOT%SBML_DOT__peg_._1174 or 1599__SBML_DOT%SBML_DOT__peg_._1534).
- H2O [cytosol] + ATP [cytosol] + BIOT [extracellular] -> ADP [cytosol] + Phosphate [cytosol] + H+ [cytosol] + BIOT [cytosol]. Biotin ABC transporter, encoded by 1599__SBML_DOT%SBML_DOT__peg_._984.
- H2O [cytosol] + ATP [cytosol] + Mn2+ [extracellular] -> ADP [cytosol] + Phosphate [cytosol] + Mn2+ [cytosol] + H+ [cytosol]. ABC-type manganese permease complex (EC 3.6.3.35, 3.A.1.15.-, 7.2.2.c), encoded by 1599__SBML_DOT%SBML_DOT__peg_._1772 and 1599__SBML_DOT%SBML_DOT__peg_._1773 and 1599__SBML_DOT%SBML_DOT__peg_._1774.
- O2 [extracellular] <-> O2 [cytosol]. O2 transport via diffusion, no gene assigned.
- H2O [cytosol] + ATP [cytosol] + gly-glu-L [extracellular] -> ADP [cytosol] + Phosphate [cytosol] + H+ [cytosol] + gly-glu-L [cytosol]. Dipeptide transport via ABC system (gly-glu), encoded by 1599__SBML_DOT%SBML_DOT__peg_._1170 or 1599__SBML_DOT%SBML_DOT__peg_._1172 or 1599__SBML_DOT%SBML_DOT__peg_._1171 or (1599__SBML_DOT%SBML_DOT__peg_._1174 or 1599__SBML_DOT%SBML_DOT__peg_._1534).
- H2O [cytosol] + ATP [cytosol] + Ala-Gln [extracellular] -> ADP [cytosol] + Phosphate [cytosol] + H+ [cytosol] + Ala-Gln [cytosol]. oligopeptide-transporting ATPase (EC 3.6.3.23, 3.A.1.5.-), encoded by 1599__SBML_DOT%SBML_DOT__peg_._1170 or 1599__SBML_DOT%SBML_DOT__peg_._1172 or 1599__SBML_DOT%SBML_DOT__peg_._1171 or (1599__SBML_DOT%SBML_DOT__peg_._1174 or 1599__SBML_DOT%SBML_DOT__peg_._1534).
- H+ [extracellular] + Uracil [extracellular] <-> H+ [cytosol] + Uracil [cytosol]. Uracil permease (EC 2.A.40.-.-), encoded by 1599__SBML_DOT%SBML_DOT__peg_._465 or 1599__SBML_DOT%SBML_DOT__peg_._64.
- H2O [cytosol] + ATP [cytosol] + met-L-ala-L [extracellular] -> ADP [cytosol] + Phosphate [cytosol] + H+ [cytosol] + met-L-ala-L [cytosol]. Dipeptide transport via ABC system (met-ala) (EC 3.A.1.5.-), encoded by 1599__SBML_DOT%SBML_DOT__peg_._1170 or 1599__SBML_DOT%SBML_DOT__peg_._1172 or 1599__SBML_DOT%SBML_DOT__peg_._1171 or (1599__SBML_DOT%SBML_DOT__peg_._1174 or 1599__SBML_DOT%SBML_DOT__peg_._1534).
- H2O [cytosol] + ATP [cytosol] + gly-asn-L [extracellular] -> ADP [cytosol] + Phosphate [cytosol] + H+ [cytosol] + gly-asn-L [cytosol]. Dipeptide transport via ABC system (gly-asn) (EC 3.A.1.5.-), encoded by 1599__SBML_DOT%SBML_DOT__peg_._1170 or 1599__SBML_DOT%SBML_DOT__peg_._1172 or 1599__SBML_DOT%SBML_DOT__peg_._1171 or (1599__SBML_DOT%SBML_DOT__peg_._1174 or 1599__SBML_DOT%SBML_DOT__peg_._1534).
- K+ [extracellular] <-> K+ [cytosol]. Potassium uptake (EC 1.A.1.-.-), encoded by 1599__SBML_DOT%SBML_DOT__peg_._399.
- H2O [cytosol] + ATP [cytosol] + Ala-His [extracellular] -> ADP [cytosol] + Phosphate [cytosol] + H+ [cytosol] + Ala-His [cytosol]. oligopeptide-transporting ATPase (EC 3.6.3.23, 3.A.1.5.-), encoded by 1599__SBML_DOT%SBML_DOT__peg_._1170 or 1599__SBML_DOT%SBML_DOT__peg_._1172 or 1599__SBML_DOT%SBML_DOT__peg_._1171 or (1599__SBML_DOT%SBML_DOT__peg_._1174 or 1599__SBML_DOT%SBML_DOT__peg_._1534).
- CO2 [extracellular] <-> CO2 [cytosol]. CO2 transporter via diffusion, no gene assigned.
- Menaquinone 7 [extracellular] -> Menaquinone 7 [cytosol]. Menaquinone transport, no gene assigned.
- NADP [extracellular] -> NADP [cytosol]. NADP transporter, no gene assigned.
- L-Arginine [extracellular] + H+ [extracellular] -> L-Arginine [cytosol] + H+ [cytosol]. ARGt2, no gene assigned.
- CoA [extracellular] -> CoA [cytosol]. CoA transporter, no gene assigned.
- H+ [extracellular] + Folate [extracellular] -> H+ [cytosol] + Folate [cytosol]. folate transport via proton simport, no gene assigned.
- Sulfate [extracellular] + H+ [extracellular] -> Sulfate [cytosol] + H+ [cytosol]. sulfate transport in via proton symport (EC 2.A.53.-.-), no gene assigned.
- H+ [extracellular] + Putrescine [extracellular] -> H+ [cytosol] + Putrescine [cytosol]. Transport of putrescine, extracellular, no gene assigned.
- H+ [extracellular] + ocdca [extracellular] -> H+ [cytosol] + ocdca [cytosol]. Octadecanoate transport via proton symport, no gene assigned.
- H2O [cytosol] + ATP [cytosol] + Heme [extracellular] -> ADP [cytosol] + Phosphate [cytosol] + Heme [cytosol] + H+ [cytosol]. Heme transport via ABC system, no gene assigned.
- Cl- [extracellular] -> Cl- [cytosol]. chlorideion transport out via diffusion, no gene assigned.
- H2O [cytosol] + ATP [cytosol] + Spermidine [extracellular] -> ADP [cytosol] + Phosphate [cytosol] + H+ [cytosol] + Spermidine [cytosol]. spermidine transport via ABC system (EC 3.6.3.31), no gene assigned.
- H+ [extracellular] + L-Isoleucine [extracellular] -> H+ [cytosol] + L-Isoleucine [cytosol]. Branched chain amino acid:H+ symporter (Isoleucine), no gene assigned.
- H+ [extracellular] + L-Valine [extracellular] -> H+ [cytosol] + L-Valine [cytosol]. L-valine transport in via proton symport, no gene assigned.
- H2O [cytosol] + ATP [cytosol] + meso-2,6-Diaminopimelate [extracellular] -> ADP [cytosol] + Phosphate [cytosol] + H+ [cytosol] + meso-2,6-Diaminopimelate [cytosol]. M-diaminopimelic acid ABC transport (EC 7.4.2.-), no gene assigned.
- Ca2+ [extracellular] + H+ [cytosol] -> Ca2+ [cytosol] + H+ [extracellular]. calcium transport in/out via proton antiporter (EC 2.A.19.-.-), no gene assigned.
- L-Tryptophan [extracellular] + H+ [extracellular] -> L-Tryptophan [cytosol] + H+ [cytosol]. L-tryptophan transport in via proton symport (EC 2.A.3.1.-), no gene assigned.
- NAD [cytosol] + 2.8 H+ [extracellular] + 2-Demethylmenaquinol 8 [cytosol] -> NADH [cytosol] + 3.8 H+ [cytosol] + 2-Demethylmenaquinone 8 [cytosol]. NADH dehydrogenase (demethylmenaquinone-8 & 2.8 protons) (EC 1.6.5.3), no gene assigned.
- H2O [cytosol] + ATP [cytosol] + Cu2+ [extracellular] -> ADP [cytosol] + Phosphate [cytosol] + Cu2+ [cytosol] + H+ [cytosol]. Copper transport via ABC system, encoded by 1599__SBML_DOT%SBML_DOT__peg_._1318 or 1599__SBML_DOT%SBML_DOT__peg_._411 or 1599__SBML_DOT%SBML_DOT__peg_._794 or 1599__SBML_DOT%SBML_DOT__peg_._82 or 1599__SBML_DOT%SBML_DOT__peg_._966.
- H2O [cytosol] + ATP [cytosol] + Cu2+ [cytosol] -> ADP [cytosol] + Phosphate [cytosol] + Cu2+ [extracellular] + H+ [cytosol]. Copper-transporting ATPase (EC 3.6.3.-, 3.6.3.4, 3.A.3.-.-), encoded by 1599__SBML_DOT%SBML_DOT__peg_._1318 or 1599__SBML_DOT%SBML_DOT__peg_._411 or 1599__SBML_DOT%SBML_DOT__peg_._794 or 1599__SBML_DOT%SBML_DOT__peg_._82 or 1599__SBML_DOT%SBML_DOT__peg_._966.
- H2O [cytosol] + ATP [cytosol] + Mg [extracellular] -> ADP [cytosol] + Phosphate [cytosol] + H+ [cytosol] + Mg [cytosol]. Mg2+-importing ATPase (EC 3.6.3.2, 7.2.2.m), no gene assigned.
- Mg [cytosol] <-> Mg [extracellular]. magnesium transport in/out via permease (no H+) (EC 1.A.35.-.-), encoded by 1599__SBML_DOT%SBML_DOT__peg_._1186 or 1599__SBML_DOT%SBML_DOT__peg_._947.

Genes: 1599__SBML_DOT%SBML_DOT__peg_._233, 1599__SBML_DOT%SBML_DOT__peg_._234, 1599__SBML_DOT%SBML_DOT__peg_._1318, 1599__SBML_DOT%SBML_DOT__peg_._411, 1599__SBML_DOT%SBML_DOT__peg_._794, 1599__SBML_DOT%SBML_DOT__peg_._82, 1599__SBML_DOT%SBML_DOT__peg_._966, 1599__SBML_DOT%SBML_DOT__peg_._1170, 1599__SBML_DOT%SBML_DOT__peg_._1172, 1599__SBML_DOT%SBML_DOT__peg_._1171, 1599__SBML_DOT%SBML_DOT__peg_._1174, 1599__SBML_DOT%SBML_DOT__peg_._1534, 1599__SBML_DOT%SBML_DOT__peg_._796, 1599__SBML_DOT%SBML_DOT__peg_._169, 1599__SBML_DOT%SBML_DOT__peg_._1470, 1599__SBML_DOT%SBML_DOT__peg_._1834, 1599__SBML_DOT%SBML_DOT__peg_._356, 1599__SBML_DOT%SBML_DOT__peg_._1970, 1599__SBML_DOT%SBML_DOT__peg_._362, 1599__SBML_DOT%SBML_DOT__peg_._364, 1599__SBML_DOT%SBML_DOT__peg_._609, 1599__SBML_DOT%SBML_DOT__peg_._1210, 1599__SBML_DOT%SBML_DOT__peg_._719, 1599__SBML_DOT%SBML_DOT__peg_._1213, 1599__SBML_DOT%SBML_DOT__peg_._1214, 1599__SBML_DOT%SBML_DOT__peg_._1211, 1599__SBML_DOT%SBML_DOT__peg_._1212, 1599__SBML_DOT%SBML_DOT__peg_._1619, 1599__SBML_DOT%SBML_DOT__peg_._340, 1599__SBML_DOT%SBML_DOT__peg_._961, 1599__SBML_DOT%SBML_DOT__peg_._33, 1599__SBML_DOT%SBML_DOT__peg_._635, 1599__SBML_DOT%SBML_DOT__peg_._1686, 1599__SBML_DOT%SBML_DOT__peg_._1841, 1599__SBML_DOT%SBML_DOT__peg_._1687, 1599__SBML_DOT%SBML_DOT__peg_._1685, 1599__SBML_DOT%SBML_DOT__peg_._1512, 1599__SBML_DOT%SBML_DOT__peg_._465, 1599__SBML_DOT%SBML_DOT__peg_._143, 1599__SBML_DOT%SBML_DOT__peg_._1473, 1599__SBML_DOT%SBML_DOT__peg_._1471, 1599__SBML_DOT%SBML_DOT__peg_._1472, 1599__SBML_DOT%SBML_DOT__peg_._1792, 1599__SBML_DOT%SBML_DOT__peg_._724, 1599__SBML_DOT%SBML_DOT__peg_._587, 1599__SBML_DOT%SBML_DOT__peg_._1290, 1599__SBML_DOT%SBML_DOT__peg_._309, 1599__SBML_DOT%SBML_DOT__peg_._1186, 1599__SBML_DOT%SBML_DOT__peg_._947, 1599__SBML_DOT%SBML_DOT__peg_._1681, 1599__SBML_DOT%SBML_DOT__peg_._455, 1599__SBML_DOT%SBML_DOT__peg_._1340, 1599__SBML_DOT%SBML_DOT__peg_._1713, 1599__SBML_DOT%SBML_DOT__peg_._616, 1599__SBML_DOT%SBML_DOT__peg_._630, 1599__SBML_DOT%SBML_DOT__peg_._984, 1599__SBML_DOT%SBML_DOT__peg_._1772, 1599__SBML_DOT%SBML_DOT__peg_._1773, 1599__SBML_DOT%SBML_DOT__peg_._1774, 1599__SBML_DOT%SBML_DOT__peg_._64, 1599__SBML_DOT%SBML_DOT__peg_._399, 1599__SBML_DOT%SBML_DOT__peg_._1690, 1599__SBML_DOT%SBML_DOT__peg_._1768, 1599__SBML_DOT%SBML_DOT__peg_._791, 1599__SBML_DOT%SBML_DOT__peg_._922, 1599__SBML_DOT%SBML_DOT__peg_._1948